KBase model GCF_000010065.1, a genome-scale metabolic model of Synechococcus elongatus PCC 6301: subsystems with one or two reactions
The model file names no subsystems; reactions are grouped by the subsystem or pathway that their identifiers have in BiGG, VMH, KEGG or MetaCyc, so a group may be only a fragment of its pathway.

- L-Lysine + H+ → CO2 + Cadaverine in the cytosol. L-lysine carboxy-lyase (cadaverine-forming) (EC 4.1.1.18), encoded by SYC_RS04325.
- 2-Oxo-6-aminocaproate → H2O + H+ + delta1-Piperideine-2-carboxylate in the cytosol. 6-Amino-2-oxohexanoate cyclation, no gene assigned.
Subsystem: Lysine degradation

- H2O + H+ + 2-Phenylacetamide ⇌ NH3 + PACT in the cytosol. 2-phenylacetamide amidohydrolase (EC 3.5.1.4), encoded by SYC_RS10365 and SYC_RS09285.
- 2-Oxoglutarate + L-Phenylalanine ⇌ L-Glutamate + Phenylpyruvate in the cytosol. L-Phenylalanine:2-oxoglutarate aminotransferase (EC 2.6.1.1, 2.6.1.5, 2.6.1.57), encoded by SYC_RS02660.
Subsystem: Phenylalanine metabolism

- D-Arabinose5-phosphate ⇌ D-Ribulose5-phosphate in the cytosol. D-arabinose-5-phosphate aldose-ketose-isomerase (EC 5.3.1.13), encoded by SYC_RS09620.
Subsystem: superpathway of (Kdo)2-lipid A biosynthesis

- H2O + PPi → 2 Phosphate + H+ in the cytosol. diphosphate phosphohydrolase (EC 3.6.1.1), encoded by SYC_RS00880.
Subsystem: (aminomethyl)phosphonate degradation

- H2S2O3 + O-Acetyl-L-serine + trdrd → Acetate + H+ + Sulfite + L-Cysteine + trdox in the cytosol. O3-acetyl-L-serine:thiosulfate 2-amino-2-carboxyethyltransferase (reducing, L-cysteine-forming) (EC 2.5.1.47, 2.5.1.49), encoded by SYC_RS12935.
Subsystem: Cysteine Metabolism

- ATP + Acetate ⇌ ADP + Acetylphosphate in the cytosol. ATP:acetate phosphotransferase (EC 2.7.2.1, 2.7.2.15), encoded by SYC_RS10720.
Subsystem: Taurine and hypotaurine metabolism

- H2O [cytosol] → H2O [extracellular space]. H2Ot5, no gene assigned.
Subsystem: Transport, Vacuolar

- H2O + Inositol 1-phosphate → Phosphate + L-Inositol in the cytosol. 1D-myo-Inositol 1-phosphate phosphohydrolase (EC 3.1.3.25), encoded by SYC_RS08105.
- H2O + Inositol 4-phosphate → Phosphate + L-Inositol in the cytosol. 1D-myo-Inositol 4-phosphate phosphohydrolase (EC 3.1.3.25), encoded by SYC_RS08105.
Subsystem: Inositol phosphate metabolism

- S-Dihydroorotate + Menaquinone 8 → Orotate + Menaquinol 8 in the cytosol. dihydroorotic acid (menaquinone-8) (EC 1.3.3.1), encoded by SYC_RS06475.
Subsystem: Purine and Pyrimidine Biosynthesis

- L-Glutamate + L-3-Cyanoalanine ⇌ H2O + gamma-Glutamyl-beta-cyanoalanine in the cytosol. (5-Glutamyl)-peptide:amino-acid 5-glutamyltransferase (EC 2.3.2.2), encoded by SYC_RS07010.
Subsystem: Cyanoamino acid metabolism

- 0.5 O2 + H+ + Precorrin 3A ⇌ Precorrin 3B in the cytosol. Precorrin 3A + Oxygen <=> Precorrin 3B, encoded by SYC_RS11870.
Subsystem: Vitamin B12 metabolism

- Isopentenyldiphosphate + all-trans-Hexaprenyl diphosphate → PPi + H+ + all-trans-Heptaprenyl diphosphate in the cytosol. trans-hexaprenyltranstransferase (EC 2.5.1.-, 2.5.1.30), encoded by SYC_RS09265.
Subsystem: Teichoic acid biosynthesis

- Glycerol-3-phosphate + strcoa → CoA + 1-octadecanoyl-sn-glycerol 3-phosphate in the cytosol. acyl-CoA:sn-glycerol-3-phosphate 1-O-acyltransferase (EC 2.3.1.15), encoded by SYC_RS10825 and SYC_RS00520.
Subsystem: superpathway of phospholipid biosynthesis I (bacteria)

- ATP + NH3 + Undecaprenyl-diphospho-N-acetylmuramoyl-(N-acetylglucosamine)-L-alanyl-D-glutamyl-L-lysyl-D-alanyl-D-alanine → ADP + Phosphate + H+ + Undecaprenyl-diphospho-N-acetylmuramoyl-(N-acetylglucosamine)-L-alanyl-D-glutaminyl-L-lysyl-D-alanyl-D-alanine in the cytosol. Undecaprenyl-diphospho-N-acetylmuramoyl-(N-acetylglucosamine)- (EC 6.3.1.2), encoded by SYC_RS10305 and SYC_RS09595.
Subsystem: Peptidoglycan Metabolism

- H2O + Benzamide → NH3 + Benzoate in the cytosol. Acylamide aminohydrolase (EC 3.5.1.4), encoded by SYC_RS10365 and SYC_RS09285.
- H2O + 4-Nitrophenyl phosphate → Phosphate + PNP in the cytosol. 4-Nitrophenyl phosphate phosphohydrolase (EC 3.1.3.1, 3.1.3.2, 3.1.3.41), encoded by SYC_RS00835.
Subsystem: Aminobenzoate degradation

- APS + trdrd → AMP + H+ + Sulfite + trdox in the cytosol. AMP,sulfite:thioredoxin-disulfide oxidoreductase(adenosine-5'-phosphosulfate-forming) (EC 1.8.4.10), encoded by SYC_RS08540.
- 3-phosphoadenylylsulfate + trdrd ⇌ Adenosine 3-5-bisphosphate + H+ + Sulfite + trdox in the cytosol. adenosine 3',5'-bisphosphate,sulfite:oxidized-thioredoxin oxidoreductase (3'-phosphoadenosine-5'-phosphosulfate -forming) (EC 1.8.4.8), encoded by SYC_RS08540.
Subsystem: Sulfur metabolism

- ATP + D-Tagatose 6-phosphate ⇌ ADP + H+ + D-Tagatose 1,6-biphosphate in the cytosol. ATP:D-tagatose-6-phosphate 1-phosphotransferase (EC 2.7.1.11, 2.7.1.144, 2.7.1.56), encoded by SYC_RS04925.
- UDP-glucose ⇌ UDP-galactose in the cytosol. UDPglucose 4-epimerase (EC 5.1.3.2), encoded by SYC_RS02005 and SYC_RS06320.
Subsystem: Galactose metabolism

- ATP + Lipoate ⇌ PPi + Lipoyl-AMP in the cytosol. ATP:lipoate adenylyltransferase (EC 2.7.7.63), encoded by SYC_RS00740.
Subsystem: Lipoic acid metabolism

- 2 H+ + 2 O2- → O2 + H2O2 in the cytosol. Superoxide:superoxide oxidoreductase (EC 1.15.1.1), encoded by SYC_RS03815.
Subsystem: superoxide radicals degradation

- H2O + GTP → Formate + H+ + 7,8-Dihydroneopterin 3'-triphosphate in the cytosol. GTP 7,8-8,9-dihydrolase (EC 3.5.4.16), encoded by SYC_RS00290.
- 1-4-Dihydroxy-2-naphthoate + Farnesylfarnesylgeraniol → CO2 + PPi + 2-Demethylmenaquinol 8 in the cytosol. 1,4-dihydroxy-2-naphthoate octaprenyltransferase (EC 2.5.1.74), no gene assigned.
Subsystem: superpathway of chorismate metabolism

- Fumarate + Menaquinol 8 ⇌ Succinate + Menaquinone 8 in the cytosol. fumarate reductase (EC 1.3.99.1), encoded by SYC_RS04665 or (SYC_RS04665 and SYC_RS13270).
- Fumarate + 2-Demethylmenaquinol 8 ⇌ Succinate + 2-Demethylmenaquinone 8 in the cytosol. fumarate reductase (EC 1.3.99.1), encoded by SYC_RS04665 or (SYC_RS04665 and SYC_RS13270).
Subsystem: Citric Acid Cycle

- NADH [cytosol] + 4.5 H+ [cytosol] + Ubiquinone-8 [cytosol] ⇌ NAD [cytosol] + 3.5 H+ [extracellular space] + Ubiquinol-8 [cytosol]. NADH dehydrogenase (ubiquinone-8 & 3.5 protons) (EC 1.6.5.3), encoded by SYC_RS01085 and SYC_RS01090 and SYC_RS12390 and SYC_RS01915 and SYC_RS01905 and SYC_RS01910.
Subsystem: Oxidoreduction of electron transfer metabolites

- Isopentenyldiphosphate + Farnesyldiphosphate → PPi + H+ + trans,trans,cis-Geranylgeranyl diphosphate in the cytosol. Farnesyl diphosphate:Isopentenyl diphosphate farnesyl cistransferase (EC 2.5.1.-), encoded by SYC_RS06610.
Subsystem: rubber biosynthesis

- 3 H+ + kdo2-lipid a + ADP-L-glycero-D-manno-heptose → ADP + heptosyl-kdo2-lipidA in the cytosol. heptosyltransferase I (LPS core synthesis) (EC 2.4.-.-), no gene assigned.
- ADP-L-glycero-D-manno-heptose + heptosyl-kdo2-lipidA ⇌ ADP + heptosyl-heptosyl-kdo2-lipidA in the cytosol. heptosyltransferase II (LPS core synthesis) (EC 2.-.-.-), encoded by SYC_RS04455.
Subsystem: Lipid A-core biosynthesis (E. coli K-12)

- H2O + FAD + H+ + D-Alanine ⇌ NH3 + Pyruvate + FADH2 in the cytosol. D-Amino acid dehydrogenase (EC 1.4.99.1), encoded by SYC_RS12715.
Subsystem: Alanine and Aspartate Metabolism

- NAD + 6-Phospho-D-gluconate ⇌ NADH + CO2 + D-Ribulose5-phosphate in the cytosol. rxn11040 (EC 1.1.1.343, 1.1.1.44), encoded by SYC_RS07755.
Subsystem: heterolactic fermentation

- ADP [cytosol] + Phosphate [cytosol] + 4 H+ [extracellular space] ⇌ H2O [cytosol] + ATP [cytosol] + 3 H+ [cytosol]. F(1)-ATPase (EC 3.6.3.14, 7.1.2.2), encoded by SYC_RS06240 and SYC_RS06245 and SYC_RS09495 and SYC_RS09490 and SYC_RS06235 and SYC_RS06270.
Subsystem: ATP biosynthesis

- S-Adenosyl-L-methionine + UroporphyrinogenIII ⇌ S-Adenosyl-homocysteine + H+ + Precorrin 1 in the cytosol. S-adenosyl-L-methionine:uroporphyrinogen-III C-methyltransferase (EC 2.1.1.107), encoded by SYC_RS07960 and SYC_RS06575.
- S-Adenosyl-L-methionine + Precorrin 1 ⇌ S-Adenosyl-homocysteine + Precorrin 2 in the cytosol. S-adenosyl-L-methionine:precorrin-1 C-methyltransferase (EC 2.1.1.107), encoded by SYC_RS07960 and SYC_RS06575.
Subsystem: adenosylcobalamin biosynthesis II (aerobic)

- L-Alanine ⇌ D-Alanine in the cytosol. alanine racemase (EC 5.1.1.1), encoded by SYC_RS10080.
- ATP + 2 D-Alanine → ADP + Phosphate + H+ + Ala-Ala in the cytosol. D-AlanineD-Alanine ligase (ADP-forming) (EC 6.3.2.4), no gene assigned.
Subsystem: D-Alanine metabolism

- H+ [extracellular space] + L-Lactate [extracellular space] ⇌ H+ [cytosol] + L-Lactate [cytosol]. L-lactate reversible transport via proton symport, encoded by SYC_RS06105.
- Ca2+ [extracellular space] + H+ [cytosol] → Ca2+ [cytosol] + H+ [extracellular space]. calcium transport in/out via proton antiporter (EC 2.A.19.-.-), no gene assigned.
Subsystem: Transport, extracellular

- ATP + CoA + Acetoacetate → PPi + AMP + H+ + Acetoacetyl-CoA in the cytosol. Acetoacetate:CoA ligase (AMP-forming) (EC 6.2.1.16), encoded by SYC_RS03225.
Subsystem: Butanoate metabolism

- D-Lactate + Ubiquinone-8 → Pyruvate + Ubiquinol-8 in the cytosol. D-lactate dehydrogenase (EC 1.1.-.-, 1.1.2.4, 1.1.5.-), encoded by SYC_RS01075.
Subsystem: superpathway of methylglyoxal degradation

- NADH + H+ + Ubiquinone-8 → NAD + Ubiquinol-8 in the cytosol. dihydronicotinamide adenine dinucleotide-coenzyme Q reductase (EC 1.6.5.2, 1.6.5.3, 1.6.5.9), encoded by SYC_RS08530 and SYC_RS06950 and SYC_RS07435.
- Succinate + Ubiquinone-8 ⇌ Fumarate + Ubiquinol-8 in the cytosol. fumarate reductase complex (i.e. FRD, involved in anaerobic respiration, repressed in aerobic respiration) (EC 1.3.5.1, 1.3.99.1), encoded by SYC_RS04665 or (SYC_RS04665 and SYC_RS13270).
Subsystem: aerobic respiration I (cytochrome c)

- Isopentenyldiphosphate + Geranylgeranyl diphosphate → PPi + H+ + pendp in the cytosol. geranylgeranyl-diphosphate:isopentenyl-diphosphate transtransferase (EC 2.5.1.81), encoded by SYC_RS09265.
Subsystem: ophiobolin F biosynthesis

- UDP-N-acetylglucosamine + Undecaprenylphosphate ⇌ UMP + Undecaprenyl diphospho N-acetyl-glucosamine in the cytosol. UDP-N-acetyl-D-glucosamine:undecaprenyl-phosphate N-acetyl-D-glucosamine phosphotransferase (EC 2.7.8.33), encoded by SYC_RS06525.
Subsystem: enterobacterial common antigen biosynthesis

- Isopentenyldiphosphate + pendp → PPi + H+ + all-trans-Hexaprenyl diphosphate in the cytosol. PPTT (EC 2.5.1.-, 2.5.1.33), encoded by SYC_RS09265.
Subsystem: Quinone Biosynthesis

- ATP + CoA + ocdca → PPi + AMP + H+ + strcoa in the cytosol. acyl-coenzyme A ligase (EC 6.2.1.3), encoded by SYC_RS03225.
- ATP + CoA + Myristic acid → PPi + AMP + H+ + Myristoyl-CoA in the cytosol. acyl-coenzyme A ligase (EC 6.2.1.3), encoded by SYC_RS03225.
Subsystem: long-chain fatty acid activation

- Fumarate + FADH2 → FAD + Succinate + H+ in the cytosol. Succinate:(acceptor) oxidoreductase (EC 1.3.99.1), encoded by SYC_RS04665 and SYC_RS13270.
Subsystem: Carbon fixation pathways in prokaryotes

- H+ [extracellular space] + K+ [cytosol] ⇌ H+ [cytosol] + K+ [extracellular space]. potassium transport out via proton antiport (EC 2.A.37.-.-), encoded by SYC_RS02405 or (SYC_RS01480 and SYC_RS02400).
Subsystem: Channel-type facilitator

- H2O + Acrylamide → NH3 + Acrylate in the cytosol. AMID5 (EC 3.5.1.4), encoded by SYC_RS10365 and SYC_RS09285.
Subsystem: Styrene degradation

- AMP + Triphosphate ⇌ ADP + PPi in the cytosol. adenylate kinase (Inorganic triphosphate), encoded by SYC_RS10025.
Subsystem: Nucleotide Metabolism

- Arsenite [cytosol] ⇌ Arsenite [extracellular space]. arsenite transporter via uniport, encoded by SYC_RS07745.
Subsystem: arsenic detoxification (mammals)

- S-Dihydroorotate + Ubiquinone-8 → Orotate + Ubiquinol-8 in the cytosol. (S)-dihydroorotate:quinone oxidoreductase (EC 1.3.3.1, 1.3.5.2), encoded by SYC_RS06475.
Subsystem: superpathway of histidine, purine, and pyrimidine biosynthesis

- K+ [extracellular space] ⇌ K+ [cytosol]. Potassium uptake (EC 1.A.1.-.-), encoded by SYC_RS04550 and SYC_RS04825.
Subsystem: Transport, Outer Membrane Porin

- H2O + Indole-3-acetamide → NH3 + Indoleacetate in the cytosol. Indole-3-acetamide amidohydrolase (EC 3.5.1.4), encoded by SYC_RS10365 and SYC_RS09285.
Subsystem: Tryptophan metabolism

- ATP + Sedoheptulose7-phosphate ⇌ ADP + H+ + Sedoheptulose 1,7-bisphosphate in the cytosol. ATP:Sedoheptulose 7-phosphate 1-phosphotransferase (EC 2.7.1.11), encoded by SYC_RS04925.
Subsystem: sedoheptulose bisphosphate bypass

- ATP + Formate + GAR → ADP + Phosphate + H+ + N-Formyl-GAR in the cytosol. glycinamide ribonucleotide transformylase (EC 2.1.2.-), encoded by SYC_RS04945.
Subsystem: superpathway of purine nucleotides de novo biosynthesis II

- NADP + D-glucose-6-phosphate ⇌ NADPH + H+ + 6-phospho-D-glucono-1-5-lactone in the cytosol. D-glucose-6-phosphate:NADP+ 1-oxidoreductase (EC 1.1.1.363, 1.1.1.49), encoded by SYC_RS09400.
Subsystem: pentose phosphate pathway (oxidative branch) I

- ATP + CoA + octadecenoate → PPi + AMP + Octadecenoyl-CoA in the cytosol. fatty-acid--CoA ligase (octadecenoate), encoded by SYC_RS03225.
Subsystem: Fatty acid activation

- H2O + NAD + p-Hydroxybenzaldehyde → NADH + 2 H+ + 4-Hydroxybenzoate in the cytosol. 4-hydroxybenzaldehyde:NAD+ oxidoreductase (EC 1.2.1.28, 1.2.1.64), no gene assigned.
Subsystem: Toluene degradation

- NAD + CoA + 4MOP → NADH + CO2 + Isovaleryl-CoA in the cytosol. 4-methyl-2-oxopentanoate:NAD+ oxidoreductase (CoA-mehtylpropanoylating) (EC 1.2.1.25), no gene assigned.
Subsystem: L-leucine degradation I

- 16 NADPH + 15 H+ + Acetoacetyl-ACP + 7 Malonyl-acyl-carrierprotein- → 8 H2O + 16 NADP + 7 CO2 + 7 ACP + Octadecanoyl-ACP in the cytosol. Fatty acid biosynthesis (n-C18:0), no gene assigned.
Subsystem: Fatty acid synthesis

- NAD + 2-Isopropylmalate → NADH + CO2 + 4MOP in the cytosol. 3-isopropylmalate dehydrogenase, no gene assigned.
Subsystem: Valine, leucine, and isoleucine metabolism

- 12 NADPH + Acetyl-CoA + 17 H+ + 6 Malonyl-CoA → 5 H2O + 12 NADP + 7 CoA + 6 CO2 + Myristic acid in the cytosol. b-ketoacyl synthetase (n-C14:0), no gene assigned.
Subsystem: Lipids

- NAD + CoA + 3MOP → NADH + CO2 + 2-Methylbutyryl-CoA in the cytosol. (S)-3-methyl-2-oxopentanoate:NAD+ 2-oxidoreductase (CoA-methylbutanoylating) (EC 1.2.1.-, 1.2.1.25), no gene assigned.
Subsystem: L-isoleucine degradation I

- Pyruvate + L-Aspartate4-semialdehyde → 2 H2O + H+ + Dihydrodipicolinate in the cytosol. L-Aspartate-4-semialdehyde hydro-lyase (adding pyruvate and cyclizing) (EC 4.2.1.52), no gene assigned.
Subsystem: L-lysine biosynthesis I